AGORA2 Mycobacterium abscessus 4S 0116 S: Ubiquinone and other terpenoid-quinone biosynthesis
Organism: Mycobacterium abscessus 4S 0116 S
19 reactions and 11 genes.
Reactions are grouped by the subsystem they have in other AGORA2 strains.

- 2-Demethylmenaquinol 8 + S-Adenosyl-L-methionine -> S-Adenosyl-L-homocysteine + H+ + Menaquinol 8 in the cytoplasm. S-adenosylmethione:2-demthylmenaquinole methyltransferase (menaquinone 8) (EC 2.1.1.163), no gene assigned.
- 2-Demethylmenaquinone 8 + S-Adenosyl-L-methionine <-> S-Adenosyl-L-homocysteine + H+ + Menaquinone 8 in the cytoplasm. S-adenosylmethione:2-demthylmenaquinone methyltransferase (menaquinone 8), encoded by 1001724.3.2802.peg.
- chorismate -> 4-hydroxybenzoate + Pyruvate in the cytoplasm. Chorismate pyruvate lyase (EC 4.1.3.40), no gene assigned.
- 4-hydroxybenzoate + all-trans-Octaprenyl diphosphate -> 3-Octaprenyl-4-hydroxybenzoate + Diphosphate in the cytoplasm. Hydroxybenzoate octaprenyltransferase (EC 2.5.1.39), no gene assigned.
- 3-Octaprenyl-4-hydroxybenzoate + H+ -> 2-Octaprenylphenol + CO2 in the cytoplasm. Octaprenyl-hydroxybenzoate decarboxylase (EC 4.1.1.-), no gene assigned.
- 2-Octaprenylphenol + 2 ATP + 3 H2O + NAD+ -> 2-Octaprenyl-6-hydroxyphenol + 2 ADP + 3 H+ + NADH + 2 phosphate in the cytoplasm. 2-Octaprenylphenol hydroxylase (anaerobic), no gene assigned.
- 2-Octaprenyl-6-hydroxyphenol + S-Adenosyl-L-methionine -> 2-Octaprenyl-6-methoxyphenol + S-Adenosyl-L-homocysteine + H+ in the cytoplasm. 2-octaprenyl-6-hydroxyphenol methylase (EC 2.1.1.222, 2.1.1.64), no gene assigned.
- 2-Octaprenyl-6-methoxyphenol + 2 ATP + 3 H2O + NAD+ -> 2-Octaprenyl-6-methoxy-1,4-benzoquinol + 2 ADP + 3 H+ + NADH + 2 phosphate in the cytoplasm. 2-octaprenyl-6-methoxyphenol hydroxylase (anaerobic) (EC 1.14.13.-), no gene assigned.
- 2-Octaprenyl-6-methoxy-1,4-benzoquinol + S-Adenosyl-L-methionine -> 2-Octaprenyl-3-methyl-6-methoxy- 1,4-benzoquinol + S-Adenosyl-L-homocysteine + H+ in the cytoplasm. 2-Octaprenyl-6-methoxy-benzoquinol methylase (EC 2.1.1.201), no gene assigned.
- 2-Octaprenyl-3-methyl-6-methoxy- 1,4-benzoquinol + 2 ATP + 3 H2O + NAD+ -> 2-Octaprenyl-3-methyl-5-hydroxy-6-methoxy-1,4-benzoquinol + 2 ADP + 3 H+ + NADH + 2 phosphate in the cytoplasm. 2-Octaprenyl-3-methyl-6-methoxy-1,4-benzoquinol hydroxylase (anaerobic) (EC 1.14.13.-), no gene assigned.
- 2-Octaprenyl-3-methyl-5-hydroxy-6-methoxy-1,4-benzoquinol + S-Adenosyl-L-methionine -> S-Adenosyl-L-homocysteine + H+ + Ubiquinol-8 in the cytoplasm. 3-Dimethylubiquinonol 3-methyltransferase (EC 2.1.1.64), no gene assigned.
- chorismate <-> Isochorismate in the cytoplasm. isochorismate synthase (EC 5.4.99.6), encoded by 1001724.3.2426.peg.
- 2-Oxoglutarate + H+ + Isochorismate -> 2-Succinyl-5-enolpyruvyl-6-hydroxy-3-cyclohexene-1-carboxylate + CO2 in the cytoplasm. 2-succinyl-5-enolpyruvyl-6-hydroxy-3-cyclohexene-1-carboxylic-acid synthase (EC 2.2.1.9), encoded by 1001724.3.2805.peg.
- 2-Succinyl-5-enolpyruvyl-6-hydroxy-3-cyclohexene-1-carboxylate -> 2-Succinyl-6-hydroxy-2,4-cyclohexadiene-1-carboxylate + Pyruvate in the cytoplasm. 2-succinyl-6-hydroxy-2,4-cyclohexadiene-1-carboxylate synthase (EC 4.2.99.20), encoded by 1001724.3.2806.peg or 1001724.3.4004.peg.
- 2-Succinyl-6-hydroxy-2,4-cyclohexadiene-1-carboxylate -> H2O + o-Succinylbenzoate in the cytoplasm. O-succinylbenzoate-CoA synthase (EC 4.2.1.-), encoded by 1001724.3.2807.peg.
- ATP + CoA + o-Succinylbenzoate -> AMP + Diphosphate + O-Succinylbenzoyl-CoA in the cytoplasm. o-succinylbenzoate-CoA ligase (EC 6.2.1.26), encoded by 1001724.3.2825.peg or 1001724.3.3541.peg.
- H+ + O-Succinylbenzoyl-CoA -> 1,4-Dihydroxy-2-naphthoyl-CoA + H2O in the cytoplasm. 1,4-dihydroxy-2-naphthoyl-CoA synthase, encoded by HJ99_RS09365.
- O-Succinylbenzoyl-CoA -> CoA + 1,4-Dihydroxy-2-naphthoate in the cytoplasm. naphthoate synthase (EC 4.1.3.36), encoded by 1001724.3.2817.peg.
- 1,4-Dihydroxy-2-naphthoate + all-trans-Octaprenyl diphosphate -> 2-Demethylmenaquinone 8 + CO2 + H+ + Diphosphate in the cytoplasm. 1,4-dihydroxy-2-naphthoate octaprenyltransferase, encoded by 1001724.3.2831.peg.